A KEGG organism pathway
Organism: Deinococcus sp. D7000 (Prokaryotes > Bacteria > Deinococcota > Deinococcus)
The steps and any description are KEGG's general ones. This genome's genes are matched to them by orthology.
Only part of this genome's gene assignments is listed here.

## Interactions and regulation (reference wiring, genes placed by orthology)
* HLB42_00385 [luxS] is linked to R-THMF (relation type not given).

## Genes
* HLB42_03610: 3-deoxy-7-phosphoheptulonate synthase [K01626; EC 2.5.1.54]
* trpE (HLB42_02455): (GenBank) anthranilate synthase component I [K01657; EC 4.1.3.27]
* HLB42_02465: aminodeoxychorismate\/anthranilate synthase component II [K01658; EC 4.1.3.27]
* HLB42_09360: AMP-binding protein [K01897; EC 6.2.1.3]
* HLB42_10255: long-chain fatty acid--CoA ligase [K01897; EC 6.2.1.3]
* HLB42_09050: ABC transporter ATP-binding protein [K01995]
* HLB42_03180: branched-chain amino acid ABC transporter substrate-binding protein [K01999]
* HLB42_09030: ABC transporter substrate-binding protein [K01999]
* HLB42_15810: ABC transporter substrate-binding protein [K01999]
* HLB42_19540: ABC transporter substrate-binding protein [K01999]
* HLB42_16115: ABC transporter substrate-binding protein [K02035]
* secA (HLB42_12120): (GenBank) preprotein translocase subunit SecA [K03070; EC 7.4.2.8]
* secE (HLB42_01100): preprotein translocase subunit SecE [K03073]
* secG (HLB42_10130): preprotein translocase subunit SecG [K03075]
* secY (HLB42_05540): preprotein translocase subunit SecY [K03076]
* ffh (HLB42_08880): (GenBank) signal recognition particle protein [K03106; EC 3.6.5.4]
* ftsY (HLB42_08660): fused signal recognition particle receptor [K03110]
* yidC (HLB42_15655): YidC/Oxa1 family membrane protein insertase [K03217]
* HLB42_00385: S-ribosylhomocysteine lyase [K07173; EC 4.4.1.21]
* secD (HLB42_10625): SecD/SecF fusion protein [K12257]

This pathway is Quorum sensing - Deinococcus sp. D7000.
KEGG pathway deid02024
Class: Cellular Processes > Cellular community - prokaryotes
